Pathway: Biosynthesis of secondary metabolites - Burkholderia thailandensis H0587 (part 1 of 3)
KEGG pathway btz01110
Organism: Burkholderia thailandensis H0587 (Prokaryotes > Bacteria > Betaproteobacteria > Burkholderia)
The steps and any description are KEGG's general ones. This genome's genes are matched to them by orthology.
Class: Pathway map

## Valine/isoleucine biosynthesis, pyruvate => valine / 2-oxobutanoate => isoleucine (module M00019, complete in this genome)
1) Pyruvate <=> (S)-2-Acetolactate. (S)-2-Acetolactate + CO2 <=> 2 Pyruvate (R00226, EC 2.2.1.6). Catalysed by acetolactate synthase I/II/III large subunit: ilvB (BTL_2593), BTL_4262, BTL_436, BTL_4757, BTL_5606; acetolactate synthase I/III small subunit: ilvN (BTL_2592).
2) (S)-2-Acetolactate <=> 3-Hydroxy-3-methyl-2-oxobutanoic acid (R05071, EC 1.1.1.86). Catalysed by ketol-acid reductoisomerase: ilvC (BTL_2591), BTL_4849.
3) 3-Hydroxy-3-methyl-2-oxobutanoic acid <=> (R)-2,3-Dihydroxy-3-methylbutanoate. (R)-2,3-Dihydroxy-3-methylbutanoate + NADP+ <=> 3-Hydroxy-3-methyl-2-oxobutanoic acid + NADPH + H+ (R04440, EC 1.1.1.86). Catalysed by ketol-acid reductoisomerase: ilvC, BTL_4849.
- Alternative to steps 2-3: (S)-2-Acetolactate => (R)-2,3-Dihydroxy-3-methylbutanoate. (R)-2,3-Dihydroxy-3-methylbutanoate + NADP+ <=> (S)-2-Acetolactate + NADPH + H+ (R04439, EC 1.1.1.86). Catalysed by ketol-acid reductoisomerase: ilvC, BTL_4849.
4) (R)-2,3-Dihydroxy-3-methylbutanoate <=> 3-Methyl-2-oxobutanoic acid. (R)-2,3-Dihydroxy-3-methylbutanoate <=> 3-Methyl-2-oxobutanoic acid + H2O (R04441, EC 4.2.1.9). Catalysed by dihydroxy-acid dehydratase: ilvD (BTL_2865).
5) 3-Methyl-2-oxobutanoic acid <=> L-Valine. L-Valine + 2-Oxoglutarate <=> 3-Methyl-2-oxobutanoic acid + L-Glutamate (R01214, EC 2.6.1.42). Catalysed by branched-chain amino acid aminotransferase: ilvE (BTL_3044), ilvE (BTL_5687).
6) New starting compound: 2-Oxobutanoate <=> (S)-2-Aceto-2-hydroxybutanoate. Pyruvate + 2-Oxobutanoate <=> (S)-2-Aceto-2-hydroxybutanoate + CO2 (R08648, EC 2.2.1.6). Catalysed by acetolactate synthase I/II/III large subunit: ilvB, BTL_4262, BTL_436, BTL_4757, BTL_5606; acetolactate synthase I/III small subunit: ilvN.
7) (S)-2-Aceto-2-hydroxybutanoate <=> (R)-3-Hydroxy-3-methyl-2-oxopentanoate (R05069, EC 1.1.1.86). Catalysed by ketol-acid reductoisomerase: ilvC, BTL_4849.
8) (R)-3-Hydroxy-3-methyl-2-oxopentanoate <=> (R)-2,3-Dihydroxy-3-methylpentanoate. (R)-2,3-Dihydroxy-3-methylpentanoate + NADP+ <=> (R)-3-Hydroxy-3-methyl-2-oxopentanoate + NADPH + H+ (R05068, EC 1.1.1.86). Catalysed by ketol-acid reductoisomerase: ilvC, BTL_4849.
9) (R)-2,3-Dihydroxy-3-methylpentanoate <=> (S)-3-Methyl-2-oxopentanoic acid. (R)-2,3-Dihydroxy-3-methylpentanoate <=> (S)-3-Methyl-2-oxopentanoic acid + H2O (R05070, EC 4.2.1.9). Catalysed by dihydroxy-acid dehydratase: ilvD.
10) (S)-3-Methyl-2-oxopentanoic acid <=> L-Isoleucine. L-Isoleucine + 2-Oxoglutarate <=> (S)-3-Methyl-2-oxopentanoic acid + L-Glutamate (R02199, EC 2.6.1.42). Catalysed by branched-chain amino acid aminotransferase: ilvE.

## Histidine biosynthesis, PRPP => histidine (module M00026, complete in this genome)
1) 5-Phospho-alpha-D-ribose 1-diphosphate <=> 1-(5-Phospho-D-ribosyl)-ATP. 1-(5-Phospho-D-ribosyl)-ATP + Diphosphate <=> ATP + 5-Phospho-alpha-D-ribose 1-diphosphate (R01071, EC 2.4.2.17). Catalysed by ATP phosphoribosyltransferase: hisG (BTL_653); ATP phosphoribosyltransferase regulatory subunit: hisZ (BTL_1919).
2) 1-(5-Phospho-D-ribosyl)-ATP <=> Phosphoribosyl-AMP. 1-(5-Phospho-D-ribosyl)-ATP + H2O <=> Phosphoribosyl-AMP + Diphosphate (R04035, EC 3.6.1.31). Catalysed by phosphoribosyl-ATP pyrophosphohydrolase: hisE (BTL_662).
3) Phosphoribosyl-AMP <=> 5-(5-Phospho-D-ribosylaminoformimino)-1-(5-phosphoribosyl)-imidazole-4-carboxamide. Phosphoribosyl-AMP + H2O <=> 5-(5-Phospho-D-ribosylaminoformimino)-1-(5-phosphoribosyl)-imidazole-4-carboxamide (R04037, EC 3.5.4.19). Catalysed by phosphoribosyl-AMP cyclohydrolase: BTL_661.
4) 5-(5-Phospho-D-ribosylaminoformimino)-1-(5-phosphoribosyl)-imidazole-4-carboxamide <=> N-(5'-Phospho-D-1'-ribulosylformimino)-5-amino-1-(5''-phospho-D-ribosyl)-4-imidazolecarboxamide (R04640, EC 5.3.1.16). Catalysed by phosphoribosylformimino-5-aminoimidazole carboxamide ribotide isomerase: hisA (BTL_659).
5) N-(5'-Phospho-D-1'-ribulosylformimino)-5-amino-1-(5''-phospho-D-ribosyl)-4-imidazolecarboxamide <=> D-erythro-1-(Imidazol-4-yl)glycerol 3-phosphate. N-(5'-Phospho-D-1'-ribulosylformimino)-5-amino-1-(5''-phospho-D-ribosyl)-4-imidazolecarboxamide + L-Glutamine <=> D-erythro-1-(Imidazol-4-yl)glycerol 3-phosphate + 1-(5'-Phosphoribosyl)-5-amino-4-imidazolecarboxamide + L-Glutamate (R04558, EC 4.3.2.10). Catalysed by imidazole glycerol-phosphate synthase subunit HisF: hisF (BTL_660); imidazole glycerol-phosphate synthase subunit HisH: hisH (BTL_658).
6) D-erythro-1-(Imidazol-4-yl)glycerol 3-phosphate <=> 3-(Imidazol-4-yl)-2-oxopropyl phosphate. D-erythro-1-(Imidazol-4-yl)glycerol 3-phosphate <=> 3-(Imidazol-4-yl)-2-oxopropyl phosphate + H2O (R03457, EC 4.2.1.19). Catalysed by imidazoleglycerol-phosphate dehydratase: BTL_656.
7) 3-(Imidazol-4-yl)-2-oxopropyl phosphate <=> L-Histidinol phosphate. L-Histidinol phosphate + 2-Oxoglutarate <=> 3-(Imidazol-4-yl)-2-oxopropyl phosphate + L-Glutamate (R03243, EC 2.6.1.9). Catalysed by histidinol-phosphate aminotransferase: hisC (BTL_3254), hisC (BTL_655).
8) L-Histidinol phosphate <=> L-Histidinol. L-Histidinol phosphate + H2O <=> L-Histidinol + Orthophosphate (R03013, EC 3.1.3.15). Catalysed by histidinol-phosphatase: BTL_1006.
9) L-Histidinol <=> L-Histidinal. L-Histidinol + NAD+ <=> L-Histidinal + NADH + H+ (R03012, EC 1.1.1.23). Catalysed by histidinol dehydrogenase: hisD (BTL_654).
10) L-Histidinal <=> L-Histidine. L-Histidinal + H2O + NAD+ <=> L-Histidine + NADH + H+ (R01163, EC 1.1.1.23). Catalysed by histidinol dehydrogenase: hisD.

## Heme biosynthesis, plants and bacteria, glutamate => heme (module M00121, complete in this genome)
1) L-Glutamate <=> L-Glutamyl-tRNA(Glu). tRNA(Glu) + L-Glutamate + ATP <=> L-Glutamyl-tRNA(Glu) + Diphosphate + AMP (R05578, EC 6.1.1.17). Catalysed by glutamyl-tRNA synthetase: gltX (BTL_1669).
2) L-Glutamyl-tRNA(Glu) <=> (S)-4-Amino-5-oxopentanoate. L-Glutamyl-tRNA(Glu) + NADPH + H+ <=> (S)-4-Amino-5-oxopentanoate + tRNA(Glu) + NADP+ (R04109, EC 1.2.1.70). Catalysed by glutamyl-tRNA reductase: hemA (BTL_737).
3) (S)-4-Amino-5-oxopentanoate <=> 5-Aminolevulinate. 5-Aminolevulinate <=> (S)-4-Amino-5-oxopentanoate (R02272, EC 5.4.3.8). Catalysed by glutamate-1-semialdehyde 2,1-aminomutase: hemL (BTL_1213), BTL_5005.
4) 5-Aminolevulinate <=> Porphobilinogen. 2 5-Aminolevulinate <=> Porphobilinogen + 2 H2O (R00036, EC 4.2.1.24). Catalysed by porphobilinogen synthase: BTL_609.
5) Porphobilinogen <=> Hydroxymethylbilane. 4 Porphobilinogen + H2O <=> Hydroxymethylbilane + 4 Ammonia (R00084, EC 2.5.1.61). Catalysed by hydroxymethylbilane synthase: hemC (BTL_2821).
6) Hydroxymethylbilane <=> Uroporphyrinogen III. Hydroxymethylbilane <=> Uroporphyrinogen III + H2O (R03165, EC 4.2.1.75). Catalysed by uroporphyrinogen III methyltransferase / synthase: BTL_2820.
7) Uroporphyrinogen III <=> Coproporphyrinogen III. Uroporphyrinogen III <=> Coproporphyrinogen III + 4 CO2 (R03197, EC 4.1.1.37). Catalysed by uroporphyrinogen decarboxylase: hemE (BTL_409).
8) Coproporphyrinogen III <=> Protoporphyrinogen IX. Coproporphyrinogen III + Oxygen <=> Protoporphyrinogen IX + 2 CO2 + 2 H2O (R03220, EC 1.3.3.3). Catalysed by coproporphyrinogen III oxidase: BTL_2627. Alternatively: Coproporphyrinogen III + 2 S-Adenosyl-L-methionine <=> Protoporphyrinogen IX + 2 CO2 + 2 L-Methionine + 2 5'-Deoxyadenosine (R06895, EC 1.3.98.3). Catalysed by oxygen-independent coproporphyrinogen III oxidase: hemN (BTL_1182), hemN (BTL_1491).
9) Protoporphyrinogen IX => Protoporphyrin. Protoporphyrinogen IX + 3 Acceptor <=> Protoporphyrin + 3 Reduced acceptor (R12605, EC 1.3.99.-). Catalysed by protoporphyrinogen IX oxidase: BTL_4951, BTL_909.
10) Protoporphyrin <=> Heme. Protoporphyrin + Fe2+ <=> Heme + 2 H+ (R00310, EC 4.98.1.1). Catalysed by protoporphyrin/coproporphyrin ferrochelatase: hemH (BTL_995).

## Ubiquinone biosynthesis, prokaryotes, chorismate (+ polyprenyl-PP) => ubiquinol (module M00117, complete in this genome)
1) Chorismate <=> 4-Hydroxybenzoate. 4-Hydroxybenzoate + Pyruvate <=> Chorismate (R01302, EC 4.1.3.40). Catalysed by chorismate lyase: BTL_2684.
2) 4-Hydroxybenzoate + all-trans-Polyprenyl diphosphate <=> 4-Hydroxy-3-polyprenylbenzoate. all-trans-Polyprenyl diphosphate + 4-Hydroxybenzoate <=> 4-Hydroxy-3-polyprenylbenzoate + Diphosphate (R05000, EC 2.5.1.39). Catalysed by 4-hydroxybenzoate polyprenyltransferase: ubiA (BTL_978).
3) 4-Hydroxy-3-polyprenylbenzoate <=> 2-Polyprenylphenol. 2-Polyprenylphenol + CO2 <=> 4-Hydroxy-3-polyprenylbenzoate (R04985, EC 4.1.1.98). Catalysed by 4-hydroxy-3-polyprenylbenzoate decarboxylase: ubiD (BTL_1205); flavin prenyltransferase: BTL_733.
4) 2-Polyprenylphenol <=> 2-Polyprenyl-6-hydroxyphenol. 2-Polyprenylphenol + NADPH + H+ + Oxygen <=> 2-Polyprenyl-6-hydroxyphenol + NADP+ + H2O (R08768, EC 1.14.13.240). Catalysed by 2-polyprenylphenol 6-hydroxylase: BTL_749.
5) 2-Polyprenyl-6-hydroxyphenol <=> 2-Polyprenyl-6-methoxyphenol. 2-Polyprenyl-6-hydroxyphenol + S-Adenosyl-L-methionine <=> 2-Polyprenyl-6-methoxyphenol + S-Adenosyl-L-homocysteine (R08769, EC 2.1.1.222). Catalysed by 2-polyprenyl-6-hydroxyphenyl methylase / 3-demethylubiquinone-9 3-methyltransferase: ubiG (BTL_1323).
6) 2-Polyprenyl-6-methoxyphenol <=> 2-Methoxy-6-all-trans-polyprenyl-1,4-benzoquinol. 2-Polyprenyl-6-methoxyphenol + Oxygen <=> 2-Methoxy-6-all-trans-polyprenyl-1,4-benzoquinol + H2O (R12658, EC 1.14.13.-). Catalysed by 2-octaprenyl-6-methoxyphenol hydroxylase: BTL_946.
7) 2-Methoxy-6-all-trans-polyprenyl-1,4-benzoquinol <=> 5-Methoxy-2-methyl-3-(all-trans-polyprenyl)benzene-1,4-diol. S-Adenosyl-L-methionine + 2-Methoxy-6-all-trans-polyprenyl-1,4-benzoquinol <=> S-Adenosyl-L-homocysteine + 5-Methoxy-2-methyl-3-(all-trans-polyprenyl)benzene-1,4-diol (R09737, EC 2.1.1.201). Catalysed by demethylmenaquinone methyltransferase / 2-methoxy-6-polyprenyl-1,4-benzoquinol methylase: BTL_3146.
8) 5-Methoxy-2-methyl-3-(all-trans-polyprenyl)benzene-1,4-diol <=> 3-Demethylubiquinol. 5-Methoxy-2-methyl-3-(all-trans-polyprenyl)benzene-1,4-diol + Reduced acceptor + Oxygen <=> 3-Demethylubiquinol + Acceptor + H2O (R12067, EC 1.14.99.60). Catalysed by 3-demethoxyubiquinol 3-hydroxylase: BTL_779.
9) 3-Demethylubiquinol <=> Ubiquinol. S-Adenosyl-L-methionine + 3-Demethylubiquinol <=> S-Adenosyl-L-homocysteine + Ubiquinol (R12657, EC 2.1.1.64). Catalysed by 2-polyprenyl-6-hydroxyphenyl methylase / 3-demethylubiquinone-9 3-methyltransferase: ubiG.

## Ubiquinone biosynthesis, O2-independent, prokaryotes, chorismate (+ polyprenyl-PP) => ubiquinol (module M00989, complete in this genome)
1) Chorismate <=> 4-Hydroxybenzoate. Reaction R01302 (BTL_2684), as in step 1 of module M00117.
2) 4-Hydroxybenzoate + all-trans-Polyprenyl diphosphate <=> 4-Hydroxy-3-polyprenylbenzoate. Reaction R05000 (ubiA), as in step 2 of module M00117.
3) 4-Hydroxy-3-polyprenylbenzoate <=> 2-Polyprenylphenol. Reaction R04985 (ubiD, BTL_733), as in step 3 of module M00117.
4) 2-Polyprenylphenol <=> 2-Polyprenyl-6-hydroxyphenol. 2-Polyprenylphenol + Prephenate + Acceptor <=> 2-Polyprenyl-6-hydroxyphenol + Phenylpyruvate + CO2 + Reduced acceptor (R13439, EC 1.97.1.15). Catalysed by 2-(all-trans-polyprenyl)phenol 6-hydroxylase (prephenate) UbiU: BTL_1495; 2-(all-trans-polyprenyl)phenol 6-hydroxylase (prephenate) UbiV: BTL_1496.
5) 2-Polyprenyl-6-hydroxyphenol <=> 2-Polyprenyl-6-methoxyphenol. Reaction R08769 (ubiG), as in step 5 of module M00117.
6) 2-Polyprenyl-6-methoxyphenol <=> 2-Methoxy-6-all-trans-polyprenyl-1,4-benzoquinol. 2-Polyprenyl-6-methoxyphenol + Prephenate + Acceptor <=> 2-Methoxy-6-all-trans-polyprenyl-1,4-benzoquinol + Phenylpyruvate + CO2 + Reduced acceptor (R13440, EC 1.97.1.15). Catalysed by 2-(all-trans-polyprenyl)phenol 6-hydroxylase (prephenate) UbiU: BTL_1495; 2-(all-trans-polyprenyl)phenol 6-hydroxylase (prephenate) UbiV: BTL_1496.
7) 2-Methoxy-6-all-trans-polyprenyl-1,4-benzoquinol <=> 5-Methoxy-2-methyl-3-(all-trans-polyprenyl)benzene-1,4-diol. Reaction R09737 (BTL_3146), as in step 7 of module M00117.
8) 5-Methoxy-2-methyl-3-(all-trans-polyprenyl)benzene-1,4-diol <=> 3-Demethylubiquinol. 5-Methoxy-2-methyl-3-(all-trans-polyprenyl)benzene-1,4-diol + Prephenate + Acceptor <=> 3-Demethylubiquinol + Phenylpyruvate + CO2 + Reduced acceptor (R13441, EC 1.97.1.15). Catalysed by 2-(all-trans-polyprenyl)phenol 6-hydroxylase (prephenate) UbiU: BTL_1495; 2-(all-trans-polyprenyl)phenol 6-hydroxylase (prephenate) UbiV: BTL_1496.
9) 3-Demethylubiquinol <=> Ubiquinol. Reaction R12657 (ubiG), as in step 9 of module M00117.

## Shikimate pathway, phosphoenolpyruvate + erythrose-4P => chorismate (module M00022, complete in this genome)
1) Phosphoenolpyruvate + D-Erythrose 4-phosphate <=> 2-Dehydro-3-deoxy-D-arabino-heptonate 7-phosphate. Phosphoenolpyruvate + D-Erythrose 4-phosphate + H2O <=> 2-Dehydro-3-deoxy-D-arabino-heptonate 7-phosphate + Orthophosphate (R01826, EC 2.5.1.54). Catalysed by 3-deoxy-7-phosphoheptulonate synthase: BTL_3853, BTL_987.
2) 2-Dehydro-3-deoxy-D-arabino-heptonate 7-phosphate <=> 3-Dehydroquinate. 2-Dehydro-3-deoxy-D-arabino-heptonate 7-phosphate <=> 3-Dehydroquinate + Orthophosphate (R03083, EC 4.2.3.4). Catalysed by 3-dehydroquinate synthase: aroB (BTL_625).
3) 3-Dehydroquinate <=> 3-Dehydroshikimate. 3-Dehydroquinate <=> 3-Dehydroshikimate + H2O (R03084, EC 4.2.1.10). Catalysed by 3-dehydroquinate dehydratase II: aroQ (BTL_4814), aroQ (BTL_861).
4) 3-Dehydroshikimate <=> Shikimate. Shikimate + NADP+ <=> 3-Dehydroshikimate + NADPH + H+ (R02413, EC 1.1.1.25). Catalysed by shikimate dehydrogenase: aroE (BTL_867).
5) Shikimate <=> Shikimate 3-phosphate. ATP + Shikimate <=> ADP + Shikimate 3-phosphate (R02412, EC 2.7.1.71). Catalysed by shikimate kinase: BTL_624.
6) Shikimate 3-phosphate <=> 5-O-(1-Carboxyvinyl)-3-phosphoshikimate. Phosphoenolpyruvate + Shikimate 3-phosphate <=> Orthophosphate + 5-O-(1-Carboxyvinyl)-3-phosphoshikimate (R03460, EC 2.5.1.19). Catalysed by 3-phosphoshikimate 1-carboxyvinyltransferase: aroA (BTL_1329).
7) 5-O-(1-Carboxyvinyl)-3-phosphoshikimate <=> Chorismate. 5-O-(1-Carboxyvinyl)-3-phosphoshikimate <=> Chorismate + Orthophosphate (R01714, EC 4.2.3.5). Catalysed by chorismate synthase: aroC (BTL_2283).

## Tryptophan biosynthesis, chorismate => tryptophan (module M00023, complete in this genome)
1) Chorismate <=> Anthranilate. Chorismate + Ammonia <=> Anthranilate + Pyruvate + H2O (R00985, EC 4.1.3.27). Catalysed by anthranilate synthase component I: trpE (BTL_758); anthranilate synthase component II: BTL_757. Alternatively: Chorismate + L-Glutamine <=> Anthranilate + Pyruvate + L-Glutamate (R00986, EC 4.1.3.27). Catalysed by anthranilate synthase component I: trpE; anthranilate synthase component II: BTL_757.
2) Anthranilate <=> N-(5-Phospho-D-ribosyl)anthranilate. N-(5-Phospho-D-ribosyl)anthranilate + Diphosphate <=> Anthranilate + 5-Phospho-alpha-D-ribose 1-diphosphate (R01073, EC 2.4.2.18). Catalysed by anthranilate phosphoribosyltransferase: trpD (BTL_756).
3) N-(5-Phospho-D-ribosyl)anthranilate <=> 1-(2-Carboxyphenylamino)-1-deoxy-D-ribulose 5-phosphate (R03509, EC 5.3.1.24). Catalysed by phosphoribosylanthranilate isomerase: BTL_3470.
4) 1-(2-Carboxyphenylamino)-1-deoxy-D-ribulose 5-phosphate <=> Indoleglycerol phosphate. 1-(2-Carboxyphenylamino)-1-deoxy-D-ribulose 5-phosphate <=> Indoleglycerol phosphate + CO2 + H2O (R03508, EC 4.1.1.48). Catalysed by indole-3-glycerol phosphate synthase: BTL_755.
5) Indoleglycerol phosphate <=> L-Tryptophan. L-Serine + Indoleglycerol phosphate <=> L-Tryptophan + D-Glyceraldehyde 3-phosphate + H2O (R02722, EC 4.2.1.20). Catalysed by tryptophan synthase alpha chain: trpA (BTL_3473); tryptophan synthase beta chain: trpB (BTL_3471).

## Glyoxylate cycle (module M00012, complete in this genome)
1) Acetyl-CoA + Oxaloacetate <=> Citrate. Citrate + CoA <=> Acetyl-CoA + H2O + Oxaloacetate (R00351, EC 2.3.3.1, 2.3.3.5). Catalysed by citrate synthase: BTL_2948, gltA (BTL_3457), BTL_4145; 2-methylcitrate synthase: BTL_4941.
2) Citrate <=> cis-Aconitate. Citrate <=> cis-Aconitate + H2O (R01325, EC 4.2.1.3). Catalysed by aconitate hydratase A / 2-methylisocitrate dehydratase: acnA (BTL_3446).
3) cis-Aconitate <=> Isocitrate. Isocitrate <=> cis-Aconitate + H2O (R01900, EC 4.2.1.3). Catalysed by aconitate hydratase A / 2-methylisocitrate dehydratase: acnA.
4) Isocitrate <=> Glyoxylate. Isocitrate <=> Succinate + Glyoxylate (R00479, EC 4.1.3.1). Catalysed by isocitrate/methylisocitrate lyase: aceA (BTL_1683).
5) Acetyl-CoA + Glyoxylate <=> (S)-Malate. (S)-Malate + CoA <=> Acetyl-CoA + H2O + Glyoxylate (R00472, EC 2.3.3.9). Catalysed by malate synthase: aceB (BTL_1679), glcB (BTL_4817).
6) (S)-Malate <=> Oxaloacetate. (S)-Malate + NAD+ <=> Oxaloacetate + NADH + H+ (R00342, EC 1.1.1.37). Catalysed by malate dehydrogenase: mdh (BTL_3450), mdh (BTL_4377).

## Threonine biosynthesis, aspartate => homoserine => threonine (module M00018, complete in this genome)
1) L-Aspartate <=> 4-Phospho-L-aspartate. ATP + L-Aspartate <=> ADP + 4-Phospho-L-aspartate (R00480, EC 2.7.2.4). Catalysed by aspartate kinase: BTL_1630.
2) 4-Phospho-L-aspartate <=> L-Aspartate 4-semialdehyde. L-Aspartate 4-semialdehyde + Orthophosphate + NADP+ <=> 4-Phospho-L-aspartate + NADPH + H+ (R02291, EC 1.2.1.11). Catalysed by aspartate-semialdehyde dehydrogenase: asd (BTL_3467).
3) L-Aspartate 4-semialdehyde <=> L-Homoserine. L-Homoserine + NAD+ <=> L-Aspartate 4-semialdehyde + NADH + H+ (R01773, EC 1.1.1.3). Catalysed by homoserine dehydrogenase: BTL_1873. Alternatively: L-Homoserine + NADP+ <=> L-Aspartate 4-semialdehyde + NADPH + H+ (R01775, EC 1.1.1.3). Catalysed by homoserine dehydrogenase: BTL_1873.
4) L-Homoserine <=> O-Phospho-L-homoserine. ATP + L-Homoserine <=> ADP + O-Phospho-L-homoserine (R01771, EC 2.7.1.39). Catalysed by homoserine kinase type II: thrB (BTL_5718).
5) O-Phospho-L-homoserine <=> L-Threonine. O-Phospho-L-homoserine + H2O <=> L-Threonine + Orthophosphate (R01466, EC 4.2.3.1). Catalysed by threonine synthase: thrC (BTL_1874).

## Pantothenate biosynthesis, valine/L-aspartate => pantothenate (module M00119, complete in this genome)
1) L-Valine <=> 3-Methyl-2-oxobutanoic acid. Reaction R01214 (ilvE), as in step 5 of module M00019.
2) 3-Methyl-2-oxobutanoic acid <=> 2-Dehydropantoate. 5,10-Methylenetetrahydrofolate + 3-Methyl-2-oxobutanoic acid + H2O <=> Tetrahydrofolate + 2-Dehydropantoate (R01226, EC 2.1.2.11). Catalysed by 3-methyl-2-oxobutanoate hydroxymethyltransferase: panB (BTL_1002).
3) 2-Dehydropantoate <=> (R)-Pantoate. (R)-Pantoate + NADP+ <=> 2-Dehydropantoate + NADPH + H+ (R02472, EC 1.1.1.169). Catalysed by 2-dehydropantoate 2-reductase: BTL_1794, BTL_2952, BTL_2994.
4) New starting compound: L-Aspartate <=> beta-Alanine. L-Aspartate <=> beta-Alanine + CO2 (R00489, EC 4.1.1.11). Catalysed by aspartate 1-decarboxylase: panD (BTL_2845).
5) (R)-Pantoate + beta-Alanine <=> Pantothenate. ATP + (R)-Pantoate + beta-Alanine <=> AMP + Diphosphate + Pantothenate (R02473, EC 6.3.2.1). Catalysed by pantoate--beta-alanine ligase: panC (BTL_2844).

## Leucine biosynthesis, 2-oxoisovalerate => 2-oxoisocaproate (module M00432, complete in this genome)
1) 3-Methyl-2-oxobutanoic acid + Acetyl-CoA <=> alpha-Isopropylmalate. alpha-Isopropylmalate + CoA <=> Acetyl-CoA + 3-Methyl-2-oxobutanoic acid + H2O (R01213, EC 2.3.3.13). Catalysed by 2-isopropylmalate synthase: leuA (BTL_2588), leuA (BTL_3265).
2) alpha-Isopropylmalate <=> (2R,3S)-3-Isopropylmalate. alpha-Isopropylmalate <=> 2-Isopropylmaleate + H2O (R03968, EC 4.2.1.33). Catalysed by 3-isopropylmalate/(R)-2-methylmalate dehydratase large subunit: leuC (BTL_3463); 3-isopropylmalate/(R)-2-methylmalate dehydratase small subunit: leuD (BTL_3465). Then: (2R,3S)-3-Isopropylmalate <=> 2-Isopropylmaleate + H2O (R04001, EC 4.2.1.33). Catalysed by 3-isopropylmalate/(R)-2-methylmalate dehydratase large subunit: leuC; 3-isopropylmalate/(R)-2-methylmalate dehydratase small subunit: leuD.
3) (2R,3S)-3-Isopropylmalate => 4-Methyl-2-oxopentanoate. (2R,3S)-3-Isopropylmalate + NAD+ <=> (2S)-2-Isopropyl-3-oxosuccinate + NADH + H+ (R04426, EC 1.1.1.85). Catalysed by 3-isopropylmalate dehydrogenase: leuB (BTL_3466). Then: 4-Methyl-2-oxopentanoate + CO2 <=> (2S)-2-Isopropyl-3-oxosuccinate (R01652). Non-enzymatic.

## Pyrrolnitrin biosynthesis, tryptophan => pyrrolnitrin (module M00790, complete in this genome)
1) L-Tryptophan <=> 7-Chloro-L-tryptophan. L-Tryptophan + FADH2 + Cl- + Oxygen + H+ <=> 7-Chloro-L-tryptophan + FAD + 2 H2O (R09570, EC 1.14.19.9). Catalysed by tryptophan 7-halogenase: prnA (BTL_5470).
2) 7-Chloro-L-tryptophan <=> Monodechloroaminopyrrolnitrin. 7-Chloro-L-tryptophan + Oxygen <=> Monodechloroaminopyrrolnitrin + CO2 + 2 H2O (R11105). Catalysed by monodechloroaminopyrrolnitrin synthase: prnA (BTL_5469).
3) Monodechloroaminopyrrolnitrin <=> Aminopyrrolnitrin. Monodechloroaminopyrrolnitrin + FADH2 + Cl- + Oxygen + H+ <=> Aminopyrrolnitrin + FAD + 2 H2O (R11106, EC 1.14.19.-). Catalysed by tetracycline 7-halogenase / FADH2 O2-dependent halogenase: BTL_5468.
4) Aminopyrrolnitrin <=> Pyrrolnitrin. Aminopyrrolnitrin + 2 NADPH + 2 Oxygen + 2 H+ <=> Pyrrolnitrin + 2 NADP+ + 2 H2O (R11107, EC 1.14.13.-). Catalysed by aminopyrrolnitrin oxygenase: BTL_5467.

## dTDP-L-Rha biosynthesis, Glc-1P => dTDP-L-Rha (module M00793, complete in this genome)
1) D-Glucose 1-phosphate <=> dTDP-glucose. dTTP + D-Glucose 1-phosphate <=> Diphosphate + dTDP-glucose (R02328, EC 2.7.7.24). Catalysed by glucose-1-phosphate thymidylyltransferase: rfbA (BTL_1143).
2) dTDP-glucose <=> dTDP-4-oxo-6-deoxy-D-glucose. dTDP-glucose <=> dTDP-4-oxo-6-deoxy-D-glucose + H2O (R06513, EC 4.2.1.46). Catalysed by dTDP-glucose 4,6-dehydratase: rfbB (BTL_1142).
3) dTDP-4-oxo-6-deoxy-D-glucose <=> dTDP-4-dehydro-beta-L-rhamnose (R06514, EC 5.1.3.13). Catalysed by dTDP-4-dehydrorhamnose 3,5-epimerase: rfbC (BTL_1144).
4) dTDP-4-dehydro-beta-L-rhamnose <=> dTDP-L-rhamnose. dTDP-L-rhamnose + NADP+ <=> dTDP-4-dehydro-beta-L-rhamnose + NADPH + H+ (R02777, EC 1.1.1.133). Catalysed by dTDP-4-dehydrorhamnose reductase: rfbD (BTL_1145).

## Phenylalanine biosynthesis, chorismate => phenylpyruvate => phenylalanine (module M00024, complete in this genome)
1) Chorismate <=> Prephenate (R01715, EC 5.4.99.5). Catalysed by chorismate mutase: BTL_1273; chorismate mutase / prephenate dehydratase: pheA (BTL_1328).
2) Prephenate <=> Phenylpyruvate. Prephenate <=> Phenylpyruvate + H2O + CO2 (R01373, EC 4.2.1.51, 4.2.1.91). Catalysed by cyclohexadienyl dehydratase: pheC (BTL_408); chorismate mutase / prephenate dehydratase: pheA.
3) Phenylpyruvate <=> L-Phenylalanine. L-Phenylalanine + 2-Oxoglutarate <=> Phenylpyruvate + L-Glutamate (R00694, EC 2.6.1.57, 2.6.1.9). Catalysed by histidinol-phosphate aminotransferase: hisC; aromatic-amino-acid transaminase: tyrB (BTL_4353), BTL_4786, tyrB (BTL_5033).

## Riboflavin biosynthesis, plants and bacteria, GTP => riboflavin/FMN/FAD (module M00125, partly present)
1) GTP <=> 2,5-Diamino-6-(5-phospho-D-ribosylamino)pyrimidin-4(3H)-one. GTP + 4 H2O <=> Formate + 2,5-Diamino-6-(5-phospho-D-ribosylamino)pyrimidin-4(3H)-one + 2 Orthophosphate (R00425, EC 3.5.4.25). Catalysed by GTP cyclohydrolase II: BTL_4019, ribA (BTL_4280); 3,4-dihydroxy 2-butanone 4-phosphate synthase / GTP cyclohydrolase II: ribB (BTL_1210).
2) 2,5-Diamino-6-(5-phospho-D-ribosylamino)pyrimidin-4(3H)-one <=> 5-Amino-6-(5'-phosphoribosylamino)uracil. 2,5-Diamino-6-(5-phospho-D-ribosylamino)pyrimidin-4(3H)-one + H2O <=> 5-Amino-6-(5'-phosphoribosylamino)uracil + Ammonia (R03459, EC 3.5.4.26). Catalysed by diaminohydroxyphosphoribosylaminopyrimidine deaminase / 5-amino-6-(5-phosphoribosylamino)uracil reductase: ribD (BTL_1212).
3) 5-Amino-6-(5'-phosphoribosylamino)uracil <=> 5-Amino-6-(5'-phospho-D-ribitylamino)uracil. 5-Amino-6-(5'-phospho-D-ribitylamino)uracil + NADP+ <=> 5-Amino-6-(5'-phosphoribosylamino)uracil + NADPH + H+ (R03458, EC 1.1.1.193). Catalysed by diaminohydroxyphosphoribosylaminopyrimidine deaminase / 5-amino-6-(5-phosphoribosylamino)uracil reductase: ribD.
4) 5-Amino-6-(5'-phospho-D-ribitylamino)uracil <=> 5-Amino-6-(1-D-ribitylamino)uracil. Reaction R07280. No gene is listed for this step.
5) New starting compound: D-Ribulose 5-phosphate <=> L-3,4-Dihydroxybutan-2-one 4-phosphate. D-Ribulose 5-phosphate <=> L-3,4-Dihydroxybutan-2-one 4-phosphate + Formate (R07281, EC 4.1.99.12). Catalysed by 3,4-dihydroxy 2-butanone 4-phosphate synthase: ribB (BTL_3105); 3,4-dihydroxy 2-butanone 4-phosphate synthase / GTP cyclohydrolase II: ribB.
6) 5-Amino-6-(1-D-ribitylamino)uracil + L-3,4-Dihydroxybutan-2-one 4-phosphate <=> 6,7-Dimethyl-8-(D-ribityl)lumazine. 5-Amino-6-(1-D-ribitylamino)uracil + L-3,4-Dihydroxybutan-2-one 4-phosphate <=> 6,7-Dimethyl-8-(D-ribityl)lumazine + 2 H2O + Orthophosphate (R04457, EC 2.5.1.78). Catalysed by 6,7-dimethyl-8-ribityllumazine synthase: ribH (BTL_1209).
7) 6,7-Dimethyl-8-(D-ribityl)lumazine <=> Riboflavin. 2 6,7-Dimethyl-8-(D-ribityl)lumazine <=> Riboflavin + 5-Amino-6-(1-D-ribitylamino)uracil (R00066, EC 2.5.1.9). Catalysed by riboflavin synthase: ribE (BTL_1211).
8) Riboflavin <=> FMN. ATP + Riboflavin <=> ADP + FMN (R00549, EC 2.7.1.26). Catalysed by riboflavin kinase / FMN adenylyltransferase: ribF (BTL_2930).
9) FMN <=> FAD. ATP + FMN <=> Diphosphate + FAD (R00161, EC 2.7.7.2). Catalysed by riboflavin kinase / FMN adenylyltransferase: ribF.

## C5 isoprenoid biosynthesis, non-mevalonate pathway (module M00096, partly present)
1) D-Glyceraldehyde 3-phosphate + Pyruvate <=> 1-Deoxy-D-xylulose 5-phosphate. Pyruvate + D-Glyceraldehyde 3-phosphate <=> 1-Deoxy-D-xylulose 5-phosphate + CO2 (R05636, EC 2.2.1.7). Catalysed by 1-deoxy-D-xylulose-5-phosphate synthase: dxs (BTL_3373).
2) 1-Deoxy-D-xylulose 5-phosphate <=> 2-C-Methyl-D-erythritol 4-phosphate. 2-C-Methyl-D-erythritol 4-phosphate + NADP+ <=> 1-Deoxy-D-xylulose 5-phosphate + NADPH + H+ (R05688, EC 1.1.1.267). Catalysed by 1-deoxy-D-xylulose-5-phosphate reductoisomerase: dxr (BTL_1718).
3) 2-C-Methyl-D-erythritol 4-phosphate <=> 4-(Cytidine 5'-diphospho)-2-C-methyl-D-erythritol. 2-C-Methyl-D-erythritol 4-phosphate + CTP <=> 4-(Cytidine 5'-diphospho)-2-C-methyl-D-erythritol + Diphosphate (R05633, EC 2.7.7.60). Catalysed by 2-C-methyl-D-erythritol 4-phosphate cytidylyltransferase: ispD (BTL_1772).
4) 4-(Cytidine 5'-diphospho)-2-C-methyl-D-erythritol <=> 2-Phospho-4-(cytidine 5'-diphospho)-2-C-methyl-D-erythritol. 4-(Cytidine 5'-diphospho)-2-C-methyl-D-erythritol + ATP <=> 2-Phospho-4-(cytidine 5'-diphospho)-2-C-methyl-D-erythritol + ADP (R05634, EC 2.7.1.148). Catalysed by 4-diphosphocytidyl-2-C-methyl-D-erythritol kinase: ispE (BTL_3249).
5) 2-Phospho-4-(cytidine 5'-diphospho)-2-C-methyl-D-erythritol <=> 2-C-Methyl-D-erythritol 2,4-cyclodiphosphate. 2-Phospho-4-(cytidine 5'-diphospho)-2-C-methyl-D-erythritol <=> 2-C-Methyl-D-erythritol 2,4-cyclodiphosphate + CMP (R05637, EC 4.6.1.12). Catalysed by 2-C-methyl-D-erythritol 2,4-cyclodiphosphate synthase: ispF (BTL_1773).
6) 2-C-Methyl-D-erythritol 2,4-cyclodiphosphate <=> 1-Hydroxy-2-methyl-2-butenyl 4-diphosphate. 2-C-Methyl-D-erythritol 2,4-cyclodiphosphate + 2 Reduced ferredoxin <=> 1-Hydroxy-2-methyl-2-butenyl 4-diphosphate + H2O + 2 Oxidized ferredoxin (R08689, EC 1.17.7.1). Catalysed by (E)-4-hydroxy-3-methylbut-2-enyl-diphosphate synthase: ispG (BTL_1909). Alternatively: 1-Hydroxy-2-methyl-2-butenyl 4-diphosphate + H2O + Oxidized flavodoxin <=> 2-C-Methyl-D-erythritol 2,4-cyclodiphosphate + Reduced flavodoxin (R10859, EC 1.17.7.3). Catalysed by (E)-4-hydroxy-3-methylbut-2-enyl-diphosphate synthase: ispG.
7) 1-Hydroxy-2-methyl-2-butenyl 4-diphosphate <=> Isopentenyl diphosphate. 1-Hydroxy-2-methyl-2-butenyl 4-diphosphate + 2 Reduced ferredoxin + 2 H+ <=> Isopentenyl diphosphate + 2 Oxidized ferredoxin + H2O (R05884, EC 1.17.7.4). Catalysed by 4-hydroxy-3-methylbut-2-en-1-yl diphosphate reductase: ispH (BTL_2918), ispH (BTL_4999).
8) Isopentenyl diphosphate <=> Dimethylallyl diphosphate. Reaction R01123. No gene is listed for this step.

## Lysine biosynthesis, DAP aminotransferase pathway, aspartate => lysine (module M00527, partly present)
1) L-Aspartate <=> 4-Phospho-L-aspartate. Reaction R00480 (BTL_1630), as in step 1 of module M00018.
